One subsystem of B_fragilis (behzadk/ParaGEM), a genome-scale metabolic model of an organism or community that the file does not name: 8 reactions and 4 genes.
The model file names no subsystems; reactions are grouped by the subsystem or pathway that their identifiers have in BiGG, VMH, KEGG or MetaCyc, so a group may be only a fragment of its pathway.

1. Agmatine deaminase, EC 3.5.3.12
   Agmatine + H2O → H+ + Ammonium + N-Carbamoylputrescine  (cytosol)
   Genes: CAH08166_1

2. N-carbamoylputrescine amidohydrolase
   2 H+ + 2 H2O + N-Carbamoylputrescine → Bicarbonate + Ammonium + Putrescine  (cytosol)
   Genes: CAH08165_1

3. Allantoinase, EC 3.5.2.5
   Allantoin + H2O → Allantoate + H+  (cytosol)
   Genes: CAH08660_1

4. GLYCL 2, EC 2.1.2.10
   CO2 + 5,10-Methylenetetrahydrofolate + NADH + Ammonium → Glycine + NAD+ + 5,6,7,8-Tetrahydrofolate  (cytosol)
   Genes: CAH07007_1

5. Nitrate reductase (Cytochrome c) periplasmic
   4 H+ [cytosol] + Nitrate [cytosol] + 2 Ferrocytochrome C [cytosol] → H2O [cytosol] + Nitrite [cytosol] + 2 H+ [periplasm] + 2 Ferricytochrome c [cytosol]

6. Nitrite Reductase (Ubiquinole-8, periplasm)
   3 Ubiquinol-8 [cytosol] + 2 H+ [periplasm] + Nitrite [periplasm] → 3 Ubiquinone-8 [cytosol] + 2 H2O [periplasm] + Ammonium [periplasm]

7. Nitrite Reductase (Menaquinole-8, periplasm)
   3 Menaquinol 8 [cytosol] + 2 H+ [periplasm] + Nitrite [periplasm] → 3 Menaquinone 8 [cytosol] + 2 H2O [periplasm] + Ammonium [periplasm]

8. Ureidoglycolate hydrolase, EC 3.5.3.19
   2 H+ + H2O + (-)-Ureidoglycolate → CO2 + Glyoxylate + 2 Ammonium  (cytosol)

Subsystem: Nitrogen metabolism